One subsystem of iMiceBrain_APOE_annotated_FINAL (BaloniLab/iMiceBrain), a genome-scale metabolic model of Mus musculus: 62 reactions and 87 genes.

1. 5-diphosphoinositol-1,2,3,4,6-pentakisphosphate diphosphohydrolase, nuclear, EC 3.6.1.52
   5-Diphosphoinositol Pentakisphosphate + H2O → Myo-Inositol Hexakisphosphate + H+ + Orthophosphate  (nucleus)
   Genes: Ip6k2 or Ip6k1 or Ip6k3

2. Myo Inositol 1 phosphate synthase, EC 5.5.1.4
   D-Glucose 6-Phosphate → 1D-Myo-Inositol 1-Phosphate  (cytoplasm)
   Genes: Isyna1

3. Myo-inositol 1-phosphatase, EC 3.1.3.25
   H2O + 1D-Myo-Inositol 1-Phosphate → Orthophosphate + Myo-Inositol  (cytoplasm)
   Genes: Impa1 or Impa2 or Mtmr1 or Mtmr2

4. Myo-Inositol:oxygen oxidoreductase, EC 1.13.99.1
   Oxygen + Myo-Inositol → H+ + H2O + D-Glucuronate  (cytoplasm)
   Genes: Miox

5. 1D-myo-inositol-3-phosphate lyase (isomerizing), EC 5.5.1.4
   D-Glucose 6-Phosphate → 1D-Myo-Inositol 3-Phosphate  (cytoplasm)
   Genes: Isyna1

6. 1D-myo-Inositol 3-phosphate phosphohydrolase, EC 3.1.3.25
   H2O + 1D-Myo-Inositol 3-Phosphate → Orthophosphate + Myo-Inositol  (cytoplasm)
   Genes: Impa1 or Impa2

7. 1D-myo-Inositol 4-phosphate phosphohydrolase, EC 3.1.3.25
   H2O + 1D-Myo-Inositol 4-Phosphate → Orthophosphate + Myo-Inositol  (cytoplasm)
   Genes: Impa1 or Impa2

8. D-myo-Inositol-1,4-bisphosphate 1-phosphohydrolase, EC 3.1.3.57
   H2O + (1R,2R,3R,4R,5R,6S)-2,3,5,6-Tetrahydroxy-4-(Phosphonatooxy)Cyclohexyl Phosphate → Orthophosphate + 1D-Myo-Inositol 4-Phosphate  (cytoplasm)
   Genes: Inpp1

9. Phosphatidylinositol 3-phosphate 4-kinase
   ATP + 1-Phosphatidyl-1D-Myo-Inositol 3-Phosphate → H+ + ADP + 1-Phosphatidyl-1D-Myo-Inositol 3,4-Bisphosphate  (cytoplasm)
   Genes: Pi4k2a or Pi4ka or Pip5k1a or Pip5k1c or Pip5k1b or Pi4kb

10. Phosphatidylinositol 3,4-bisphosphate 5-kinase
   ATP + 1-Phosphatidyl-1D-Myo-Inositol 3,4-Bisphosphate → H+ + ADP + 1-Phosphatidyl-1D-Myo-Inositol 3,4,5-Trisphosphate  (cytoplasm)
   Genes: Pip5k1a or Pip5k1c or Pip5k1b

11. Phosphatidylinositol-3,4,5-trisphosphate 5-phosphatase
   H2O + 1-Phosphatidyl-1D-Myo-Inositol 3,4,5-Trisphosphate → Orthophosphate + 1-Phosphatidyl-1D-Myo-Inositol 3,4-Bisphosphate  (cytoplasm)
   Genes: Inpp5b or Inpp5j or Inpp5d or Inppl1 or Synj2 or Inpp5e or Synj1 or Inpp5a

12. 1-Phosphatidyl-1D-Myo-Inositol-3, 4-Bisphosphate 4-Phosphohydrolase
   H2O + 1-Phosphatidyl-1D-Myo-Inositol 3,4-Bisphosphate → Orthophosphate + 1-Phosphatidyl-1D-Myo-Inositol 3-Phosphate  (cytoplasm)
   Genes: Inpp4a or Inpp4b

13. Phosphatidylinositol 3-phosphate 5-kinase
   ATP + 1-Phosphatidyl-1D-Myo-Inositol 3-Phosphate → H+ + ADP + 1-Phosphatidyl-1D-Myo-Inositol 3,5-Bisphosphate  (cytoplasm)
   Genes: Pip5k1a or Pip5k1c or Pip5k1b

14. 1-Phosphatidylinositol-4-Phosphate 5-Kinase
   ATP + 1-Phosphatidyl-1D-Myo-Inositol 3,5-Bisphosphate → H+ + ADP + 1-Phosphatidyl-1D-Myo-Inositol 3,4,5-Trisphosphate  (cytoplasm)
   Genes: Pip5k1b or Pip5k1a or Pip5kl1 or Pip5k1c

15. Phosphatidylinositol-3,4,5-trisphosphate 3-phosphatase
   H2O + 1-Phosphatidyl-1D-Myo-Inositol 3,4,5-Trisphosphate → Orthophosphate + Phosphatidylinositol 4,5-Bisphosphate  (cytoplasm)
   Genes: Pten

16. Phosphatidylinositol 4,5-bisphosphate 3-kinase
   ATP + Phosphatidylinositol 4,5-Bisphosphate → H+ + ADP + 1-Phosphatidyl-1D-Myo-Inositol 3,4,5-Trisphosphate  (cytoplasm)
   Genes: (Pik3cb and Pik3r1) or (Pik3cd and Pik3r3) or (Pik3r2 and Pik3ca) or (Pik3cd and Pik3r1) or (Pik3r2 and Pik3cb) or (Pik3r1 and Pik3ca) or (Hcst and Pik3cg) or (Pik3r5 and Pik3cg) or (Pik3r1 and Pik3cd) or (Pik3ca and Pik3r1) or (Pik3ca and Pik3r3) or (Pik3cb and Pik3r3) or (Pik3cd and Pik3r2) or (Pik3r1 and Pik3cb)

17. Phosphatidylinositol-3, 4, 5-Trisphosphate 3-Phosphatase
   H2O + 1-Phosphatidyl-1D-Myo-Inositol 3,4,5-Trisphosphate → Orthophosphate + 1-Phosphatidyl-1D-Myo-Inositol 3,5-Bisphosphate  (cytoplasm)
   Genes: Tpte or Pten

18. HMR 6545
   H2O + 1-Phosphatidyl-1D-Myo-Inositol 3,5-Bisphosphate → Orthophosphate + 1-Phosphatidyl-1D-Myo-Inositol 3-Phosphate  (cytoplasm)
   Genes: Mtmr7 or Phpt1 or Mtmr1 or Mtmr2 or Mtmr6 or Tns2 or Nt5dc3 or Fig4 or Plppr5 or Nt5c or Sgpp1 or Ctdspl2 or Ptprq or Dusp11 or Ptpdc1 or Plpp7 or Sgpp2 or Mtmr14 or Inppl1 or Pmpca or Inpp5f or Nt5m or Plpp6 or Sacm1l or Mdp1

19. Phosphatidylinositol 4,5-bisphosphate phospholipase C
   H2O + Phosphatidylinositol 4,5-Bisphosphate → H+ + Diglyceride + 1D-Myo-Inositol 1,4,5-Trisphosphate  (cytoplasm)
   Genes: Plcb1 or Plcg2 or Plch2 or Plcd3 or Plcz1 or Plcd4 or Plcb2 or Plcg1 or Plce1 or Plcd1 or Plcb4 or Plcb3 or Plcl1 or Plcxd2 or Plch1

20. Inositol-1,4,5-trisphosphate 3-kinase
   ATP + 1D-Myo-Inositol 1,4,5-Trisphosphate → H+ + ADP + 1D-Myo-Inositol 1,3,4,5-Tetrakisphosphate  (cytoplasm)
   Genes: Itpka or Itpkc or Itpkb

21. D-myo-Inositol 1,3,4,5-tetrakisphosphate 5-phosphohydrolase
   H2O + 1D-Myo-Inositol 1,3,4,5-Tetrakisphosphate → Orthophosphate + 1D-Myo-Inositol 1,3,4-Trisphosphate  (cytoplasm)
   Genes: Inpp5d or Synj1 or Inppl1 or Inpp5j or Inpp5b or Inpp5e or Inpp5a

22. D-myo-Inositol 1,3,4-trisphosphate 1-phosphohydrolase, EC 3.1.3.57
   H2O + 1D-Myo-Inositol 1,3,4-Trisphosphate → Orthophosphate + 1D-Myo-Inositol 3,4-Bisphosphate  (cytoplasm)
   Genes: Inpp1

23. D-myo-Inositol-3,4-bisphosphate 4-phosphohydrolase, EC 3.1.3.66
   H2O + 1D-Myo-Inositol 3,4-Bisphosphate → Orthophosphate + 1D-Myo-Inositol 3-Phosphate  (cytoplasm)
   Genes: Inpp4a or Inpp4b

24. Inositol-tetrakisphosphate 1-kinase
   ATP + 1D-Myo-Inositol 1,3,4-Trisphosphate → H+ + ADP + 1D-Myo-Inositol 1,3,4,5-Tetrakisphosphate  (cytoplasm)
   Genes: Itpk1

25. D-myo-Inositol 1,3,4,5-tetrakisphosphate 3-phosphohydrolase
   H2O + 1D-Myo-Inositol 1,3,4,5-Tetrakisphosphate → Orthophosphate + 1D-Myo-Inositol 1,4,5-Trisphosphate  (cytoplasm)
   Genes: Minpp1

26. D-myo-Inositol-1,4,5-trisphosphate 5-phosphohydrolase
   H2O + 1D-Myo-Inositol 1,4,5-Trisphosphate → Orthophosphate + (1R,2R,3R,4R,5R,6S)-2,3,5,6-Tetrahydroxy-4-(Phosphonatooxy)Cyclohexyl Phosphate  (cytoplasm)
   Genes: Inpp5d or Synj1 or Inppl1 or Inpp5j or Inpp5b or Inpp5e or Inpp5a

27. Inositol-1,4-bisphosphate 4-phosphatase
   H2O + (1R,2R,3R,4R,5R,6S)-2,3,5,6-Tetrahydroxy-4-(Phosphonatooxy)Cyclohexyl Phosphate → Orthophosphate + 1D-Myo-Inositol 1-Phosphate  (cytoplasm)

28. Inositol-1,3,4-trisphosphate 4-phosphatase, EC 3.1.3.66
   H2O + 1D-Myo-Inositol 1,3,4-Trisphosphate → Orthophosphate + 1D-Myo-Inositol 1,3-Bisphosphate  (cytoplasm)

29. Inositol-1,3-bisphosphate 3-phosphatase, EC 3.1.3.64
   H2O + 1D-Myo-Inositol 1,3-Bisphosphate → Orthophosphate + 1D-Myo-Inositol 1-Phosphate  (cytoplasm)

30. Phosphatidylinositol-4,5-bisphosphate 5-phosphatase
   H2O + Phosphatidylinositol 4,5-Bisphosphate → Orthophosphate + 1-Phosphatidyl-1D-Myo-Inositol 4-Phosphate  (cytoplasm)
   Genes: Synj1 or Inpp5e or Ocrl or Synj2 or Inpp5b

31. Phosphatidylinositol 4-phosphate 3-kinase
   ATP + 1-Phosphatidyl-1D-Myo-Inositol 4-Phosphate → H+ + ADP + 1-Phosphatidyl-1D-Myo-Inositol 3,4-Bisphosphate  (cytoplasm)
   Genes: (Pik3cb and Pik3r1) or (Pik3r2 and Pik3ca) or (Pik3cd and Pik3r2) or Pik3c2b or Pik3c2a or (Pik3cd and Pik3r3) or (Pik3cd and Pik3r1) or (Pik3cb and Pik3r3) or (Pik3r1 and Pik3ca) or Pik3c2g or (Pik3r2 and Pik3cb) or (Pik3r5 and Pik3cg) or (Pik3r1 and Pik3cd) or (Pik3ca and Pik3r3) or (Pik3ca and Pik3r1) or (Hcst and Pik3cg) or (Pik3r1 and Pik3cb)

32. Phosphatidylinositol-3, 4, 5-Trisphosphate 3-Phosphatase
   H2O + 1-Phosphatidyl-1D-Myo-Inositol 3,4-Bisphosphate → Orthophosphate + 1-Phosphatidyl-1D-Myo-Inositol 4-Phosphate  (cytoplasm)
   Genes: Tpte or Pten

33. Phosphatidylinositol 4-phosphate phospholipase C
   H2O + 1-Phosphatidyl-1D-Myo-Inositol 4-Phosphate → H+ + (1R,2R,3R,4R,5R,6S)-2,3,5,6-Tetrahydroxy-4-(Phosphonatooxy)Cyclohexyl Phosphate + Diglyceride  (cytoplasm)
   Genes: Plcb1 or Plce1 or Plch2 or Plcd3 or Plcz1 or Plch1 or Plcl1 or Plcb3 or Plcd1 or Plcxd2 or Plcb4 or Plcg1 or Plcg2 or Plcb2 or Plcd4

34. Phosphatidylinositol-4-phosphate 4-phosphatase
   H2O + 1-Phosphatidyl-1D-Myo-Inositol 4-Phosphate → Orthophosphate + 1-Phosphatidyl-1D-Myo-Inositol  (cytoplasm)

35. Phosphatidylinositol 5-kinase
   ATP + 1-Phosphatidyl-1D-Myo-Inositol → H+ + ADP + 1-Phosphatidyl-1D-Myo-Inositol 5-Phosphate  (cytoplasm)
   Genes: Pip5k1a or Pip5k1c or Pip5k1b

36. Phosphatidylinositol-5-phosphate 4-kinase
   ATP + 1-Phosphatidyl-1D-Myo-Inositol 5-Phosphate → H+ + ADP + Phosphatidylinositol 4,5-Bisphosphate  (cytoplasm)
   Genes: Pi4ka or Pi4k2a or Pi4kb

37. Phosphatidylinositol-4,5-bisphosphate 4-phosphatase
   H2O + Phosphatidylinositol 4,5-Bisphosphate → Orthophosphate + 1-Phosphatidyl-1D-Myo-Inositol 5-Phosphate  (cytoplasm)

38. Phosphatidylinositol-5-phosphate 3-kinase
   ATP + 1-Phosphatidyl-1D-Myo-Inositol 5-Phosphate → H+ + ADP + 1-Phosphatidyl-1D-Myo-Inositol 3,5-Bisphosphate  (cytoplasm)
   Genes: (Pik3r1 and Pik3cb) or (Pik3r5 and Pik3cg) or (Pik3r1 and Pik3ca) or (Pik3cd and Pik3r1) or Pik3c2b or Pik3c2a or (Pik3cd and Pik3r2) or (Pik3r1 and Pik3cd) or (Pik3r2 and Pik3cb) or (Pik3ca and Pik3r1) or Pik3c2g or (Pik3ca and Pik3r3) or (Pik3cb and Pik3r1) or (Hcst and Pik3cg) or (Pik3cb and Pik3r3) or (Pik3r2 and Pik3ca) or Pik3c3 or (Pik3cd and Pik3r3)

39. Phosphatidylinositol-3, 4, 5-Trisphosphate 3-Phosphatase
   H2O + 1-Phosphatidyl-1D-Myo-Inositol 5-Phosphate → Orthophosphate + 1-Phosphatidyl-1D-Myo-Inositol  (cytoplasm)
   Genes: Tpte or Pten

40. Phosphatidylinositol phospholipase C
   H2O + 1-Phosphatidyl-1D-Myo-Inositol → H+ + Diglyceride + 1D-Myo-Inositol 1-Phosphate  (cytoplasm)
   Genes: Plcb1 or Plcg2 or Plch1 or Plcd3 or Plcz1 or Plcd4 or Plch2 or Plcg1 or Plce1 or Plcxd2 or Plcb4 or Plcb3 or Plcl1 or Plcb2 or Plcd1

41. Phosphatidylinositol 3-kinase
   ATP + 1-Phosphatidyl-1D-Myo-Inositol → H+ + ADP + 1-Phosphatidyl-1D-Myo-Inositol 3-Phosphate  (cytoplasm)
   Genes: (Pik3r1 and Pik3cb) or (Pik3r5 and Pik3cg) or (Pik3ca and Pik3r1) or (Pik3cd and Pik3r1) or Pik3c2b or Pik3c2a or (Pik3cd and Pik3r2) or (Pik3r1 and Pik3cd) or (Pik3r2 and Pik3cb) or Pik3c2g or (Pik3ca and Pik3r3) or (Pik3cb and Pik3r1) or (Hcst and Pik3cg) or (Pik3cb and Pik3r3) or (Pik3r2 and Pik3ca) or Pik3c3 or (Pik3cd and Pik3r3) or (Pik3r1 and Pik3ca)

42. 1-Phosphatidylinositol-4-Phosphate 5-Kinase
   ATP + 1-Phosphatidyl-1D-Myo-Inositol → H+ + ADP + 1-Phosphatidyl-1D-Myo-Inositol 5-Phosphate  (Golgi apparatus)
   Genes: Pip5k1b or Pip5k1a or Pip5kl1 or Pip5k1c

43. Phosphatidylinositol-3, 4, 5-Trisphosphate 3-Phosphatase
   H2O + 1-Phosphatidyl-1D-Myo-Inositol 5-Phosphate → 1-Phosphatidyl-1D-Myo-Inositol + Orthophosphate  (Golgi apparatus)
   Genes: Tpte or Pten

44. 5 diphosphoinositol 1 2 3 4 6 pentakisphosphate synthase, EC 2.7.4.21
   ATP + Myo-Inositol Hexakisphosphate → ADP + 5-Diphosphoinositol Pentakisphosphate  (cytoplasm)
   Genes: Ip6k2 or Ppip5k2 or Ip6k3 or Ppip5k1 or Ip6k1

45. 5 diphosphoinositol 1 2 3 4 6 pentakisphosphate diphosphohydrolase, EC 3.6.1.52
   H2O + 5-Diphosphoinositol Pentakisphosphate → H+ + Orthophosphate + Myo-Inositol Hexakisphosphate  (cytoplasm)
   Genes: Ip6k3 or Ip6k1

46. Phosphatidylinositol-3,4,5-trisphosphate 3-phosphatase, nuclear
   H2O + 1-Phosphatidyl-1D-Myo-Inositol 3,4,5-Trisphosphate → Orthophosphate + Phosphatidylinositol 4,5-Bisphosphate  (nucleus)
   Genes: Pten

47. Phosphatidylinositol 4,5-bisphosphate 3-kinase, nuclear
   ATP + Phosphatidylinositol 4,5-Bisphosphate → H+ + ADP + 1-Phosphatidyl-1D-Myo-Inositol 3,4,5-Trisphosphate  (nucleus)

48. Phosphatidylinositol-3,4,5-trisphosphate 5-phosphatase, nuclear
   H2O + 1-Phosphatidyl-1D-Myo-Inositol 3,4,5-Trisphosphate → Orthophosphate + 1-Phosphatidyl-1D-Myo-Inositol 3,4-Bisphosphate  (nucleus)

49. Phosphatidylinositol-3,4-bisphosphate 3-phosphatase, nuclear
   H2O + 1-Phosphatidyl-1D-Myo-Inositol 3,4-Bisphosphate → Orthophosphate + 1-Phosphatidyl-1D-Myo-Inositol 4-Phosphate  (nucleus)

50. Phosphatidylinositol 4-phosphate phospholipase C, nucleus
   H2O + 1-Phosphatidyl-1D-Myo-Inositol 4-Phosphate → Diglyceride + H+ + (1R,2R,3R,4R,5R,6S)-2,3,5,6-Tetrahydroxy-4-(Phosphonatooxy)Cyclohexyl Phosphate  (nucleus)
   Genes: Plcb1

51. Phosphatidylinositol 4-phosphate 3-kinase, nuclear
   ATP + 1-Phosphatidyl-1D-Myo-Inositol 4-Phosphate → H+ + ADP + 1-Phosphatidyl-1D-Myo-Inositol 3,4-Bisphosphate  (nucleus)

52. Phosphatidylinositol 3,4-bisphosphate 5-kinase, nuclear
   ATP + 1-Phosphatidyl-1D-Myo-Inositol 3,4-Bisphosphate → H+ + ADP + 1-Phosphatidyl-1D-Myo-Inositol 3,4,5-Trisphosphate  (nucleus)

53. Phosphatidylinositol-3,4-bisphosphate 4-phosphatase, nuclear
   H2O + 1-Phosphatidyl-1D-Myo-Inositol 3,4-Bisphosphate → Orthophosphate + 1-Phosphatidyl-1D-Myo-Inositol 3-Phosphate  (nucleus)

54. Phosphatidylinositol-3-phosphate 3-phosphatase, nuclear
   H2O + 1-Phosphatidyl-1D-Myo-Inositol 3-Phosphate → Orthophosphate + 1-Phosphatidyl-1D-Myo-Inositol  (nucleus)

55. Phosphatidylinositol 5-kinase, nuclear
   ATP + 1-Phosphatidyl-1D-Myo-Inositol → H+ + ADP + 1-Phosphatidyl-1D-Myo-Inositol 5-Phosphate  (nucleus)

56. Phosphatidylinositol-5-phosphate 4-kinase, nuclear
   ATP + 1-Phosphatidyl-1D-Myo-Inositol 5-Phosphate → H+ + ADP + Phosphatidylinositol 4,5-Bisphosphate  (nucleus)

57. Phosphatidylinositol-4,5-bisphosphate 5-phosphatase, nuclear
   H2O + Phosphatidylinositol 4,5-Bisphosphate → Orthophosphate + 1-Phosphatidyl-1D-Myo-Inositol 4-Phosphate  (nucleus)

58. Phosphatidylinositol 4-phosphate 5-kinase, nuclear
   ATP + 1-Phosphatidyl-1D-Myo-Inositol 4-Phosphate → H+ + ADP + Phosphatidylinositol 4,5-Bisphosphate  (nucleus)

59. Phosphatidylinositol 3-kinase, nuclear
   ATP + 1-Phosphatidyl-1D-Myo-Inositol → H+ + ADP + 1-Phosphatidyl-1D-Myo-Inositol 3-Phosphate  (nucleus)

60. Phosphatidylinositol 3-phosphate 4-kinase, nuclear
   ATP + 1-Phosphatidyl-1D-Myo-Inositol 3-Phosphate → H+ + ADP + 1-Phosphatidyl-1D-Myo-Inositol 3,4-Bisphosphate  (nucleus)

61. Phosphatidylinositol 4-kinase, nuclear
   ATP + 1-Phosphatidyl-1D-Myo-Inositol → H+ + ADP + 1-Phosphatidyl-1D-Myo-Inositol 4-Phosphate  (nucleus)

62. Phosphatidylinositol phospholipase C, nucleus
   H2O + 1-Phosphatidyl-1D-Myo-Inositol → Diglyceride + H+ + 1D-Myo-Inositol 1-Phosphate  (nucleus)
   Genes: Plcb1

Subsystem: Inositol phosphate metabolism